ModelinRefCondition_pre5 (SystemsBioinformatics/cbmpy): Anaplerotic Reactions
Organism: an organism or community that the file does not name
3 reactions.
The model file names no subsystems; reactions are grouped by the subsystem or pathway that their identifiers have in BiGG, VMH, KEGG or MetaCyc, so a group may be only a fragment of its pathway.

1. phosphoenolpyruvate carboxylase (PPC), EC 4.1.1.31
   CO2 + H2O + Phosphoenolpyruvate → H+ + Phosphate + Oxaloacetate  (cytosol)

2. inorganic diphosphatase (PPA), EC 3.6.1.1
   H2O + Diphosphate → H+ + 2 Phosphate  (cytosol)

3. malic enzyme (NAD) (ME1), EC 1.1.1.38, 1.1.1.39
   Nicotinamide adenine dinucleotide phosphate + L-Malate → CO2 + Nicotinamide adenine dinucleotide phosphate - reduced + Pyruvate  (cytosol)